model_spneumoniaeR6 (BioSystemsUM/BioISO): 2-Oxocarboxylic acid metabolism
Organism: an organism or community that the file does not name
17 reactions and 12 genes.

reaction | equation | compartment | EC | gene rule | PMID
(2R,3S)-3-Isopropylmalate+NAD+=>(2S)-2-Isopropyl-3-oxosuccinate+NADH+H+ | (2R,3S)-3-Isopropylmalate + NAD+ -> NADH + (2S)-2-Isopropyl-3-oxosuccinate + H+ | cytoplasmic | 1.1.1.85 | leuB | -
(2S)-2-Isopropyl-3-oxosuccinate=>4-Methyl-2-oxopentanoate+CO2 | (2S)-2-Isopropyl-3-oxosuccinate -> 4-Methyl-2-oxopentanoate + CO2 | cytoplasmic | 1.1.1.85 | leuB or spr1140 | -
4-Methyl-2-oxopentanoate+L-Glutamate=>L-Leucine+2-Oxoglutarate | 4-Methyl-2-oxopentanoate + L-Glutamate -> 2-Oxoglutarate + L-Leucine | cytoplasmic | 2.6.1.42, 2.6.1.6 | ilvE | -
L-Phenylalanine+2-Oxoglutarate<=>Phenylpyruvate+L-Glutamate | 2-Oxoglutarate + L-Phenylalanine <-> Phenylpyruvate + L-Glutamate | cytoplasmic | 2.6.1.1, 2.6.1.5, 2.6.1.57, 2.6.1.9 | aspC or spr1404 or aspB | -
(S)-3-Methyl-2-oxopentanoicacid+L-Glutamate=>L-Isoleucine+2-Oxoglutarate | (S)-3-Methyl-2-oxopentanoic acid + L-Glutamate -> 2-Oxoglutarate + L-Isoleucine | cytoplasmic | 2.6.1.42 | ilvE | -
Oxaloacetate+L-Glutamate=>L-Aspartate+2-Oxoglutarate | Oxaloacetate + L-Glutamate -> 2-Oxoglutarate + L-Aspartate | cytoplasmic | 2.6.1.1 | spr1404 or aspC or aspB | -
ATP+L-Aspartate=>ADP+4-Phospho-L-aspartate | L-Aspartate + ATP -> 4-Phospho-L-aspartate + ADP | cytoplasmic | 2.7.2.4 | lysC | -
4-Phospho-L-aspartate+NADPH+H+=>L-Aspartate4-semialdehyde+Orthophosphate+NADP+ | H+ + 4-Phospho-L-aspartate + NADPH -> NADP+ + L-Aspartate 4-semialdehyde + Orthophosphate | cytoplasmic | 1.2.1.11 | asd | -
3-Methyl-2-oxobutanoicacid+L-Glutamate=>L-Valine+2-Oxoglutarate | 3-Methyl-2-oxobutanoic acid + L-Glutamate -> L-Valine + 2-Oxoglutarate | cytoplasmic | 2.6.1.42, 2.6.1.6 | ilvE | -
(R)-2,3-Dihydroxy-3-methylpentanoate+NADP+<=>(R)-3-Hydroxy-3-methyl-2-oxopentanoate+NADPH+H+ | NADP+ + (R)-2,3-Dihydroxy-3-methylpentanoate <-> H+ + NADPH + (R)-3-Hydroxy-3-methyl-2-oxopentanoate | cytoplasmic | 1.1.1.86 | ilvC | -
(S)-2-Aceto-2-hydroxybutanoate<=>(R)-3-Hydroxy-3-methyl-2-oxopentanoate | (S)-2-Aceto-2-hydroxybutanoate <-> (R)-3-Hydroxy-3-methyl-2-oxopentanoate | cytoplasmic | 1.1.1.86, 5.4.99.3 | ilvC | -
(R)-2,3-Dihydroxy-3-methylpentanoate=>(S)-3-Methyl-2-oxopentanoicacid+H2O | (R)-2,3-Dihydroxy-3-methylpentanoate -> H2O + (S)-3-Methyl-2-oxopentanoic acid | cytoplasmic | 4.2.1.9 | ilvD | -
Pyruvate+2-Oxobutanoate=>(S)-2-Aceto-2-hydroxybutanoate+CO2 | Pyruvate + 2-Oxobutanoate -> (S)-2-Aceto-2-hydroxybutanoate + CO2 | cytoplasmic | 2.2.1.6 | ilvB and ilvH | -
2Pyruvate=>(S)-2-Acetolactate+CO2 | 2 Pyruvate -> (S)-2-Acetolactate + CO2 | cytoplasmic | 2.2.1.6 | ilvB and ilvH | -
(S)-2-Acetolactate=>3-Hydroxy-3-methyl-2-oxobutanoicacid | (S)-2-Acetolactate -> 3-Hydroxy-3-methyl-2-oxobutanoic acid | cytoplasmic | 1.1.1.86, 5.4.99.3 | ilvC | -
3-Hydroxy-3-methyl-2-oxobutanoicacid+NADPH+H+=>(R)-2,3-Dihydroxy-3-methylbutanoate+NADP+ | 3-Hydroxy-3-methyl-2-oxobutanoic acid + H+ + NADPH -> NADP+ + (R)-2,3-Dihydroxy-3-methylbutanoate | cytoplasmic | 1.1.1.86 | ilvC | -
(R)-2,3-Dihydroxy-3-methylbutanoate=>3-Methyl-2-oxobutanoicacid+H2O | (R)-2,3-Dihydroxy-3-methylbutanoate -> H2O + 3-Methyl-2-oxobutanoic acid | cytoplasmic | 4.2.1.9 | ilvD | -

Genes: leuB, spr1140, ilvC, lysC, ilvD, asd, ilvE, spr1404, aspC, aspB, ilvB, ilvH